Pathway: Metabolic pathways - Actinotignum schaalii (part 3 of 3)
KEGG pathway asg01100
Organism: Actinotignum schaalii (Prokaryotes > Bacteria > Actinomycetota > Actinotignum)
Derived from the reference map by orthology, which does not show that the pathway is active here.

[Further reactions]
  L-Methionine <=> Methanethiol. O-Acetyl-L-homoserine + Methanethiol <=> L-Methionine + Acetate (R00651, EC 2.5.1.49). Catalysed by O-acetylhomoserine (thiol)-lyase: FB03_07980.
  AMP <=> Adenine. AMP + Diphosphate <=> Adenine + 5-Phospho-alpha-D-ribose 1-diphosphate (R00190, EC 2.4.2.7). Catalysed by adenine phosphoribosyltransferase: FB03_01605.
  3',5'-Cyclic AMP <=> AMP. 3',5'-Cyclic AMP + H2O <=> AMP (R00191, EC 3.1.4.53). Catalysed by 3',5'-cyclic-AMP phosphodiesterase: FB03_00420.
  dATP <=> dADP. dATP + Pyruvate <=> dADP + Phosphoenolpyruvate (R01138, EC 2.7.1.40). Catalysed by pyruvate kinase: FB03_01950.
  dADP <=> dAMP. ATP + dAMP <=> ADP + dADP (R01547, EC 2.7.4.3). Catalysed by adenylate kinase: FB03_03830.
  dAMP <=> Deoxyadenosine. dAMP + H2O <=> Deoxyadenosine + Orthophosphate (R02088, EC 3.1.3.5). Catalysed by 5'-nucleotidase: FB03_03645; 5'-nucleotidase: FB03_05375.
  ATP <=> dATP. ATP + Formate <=> dATP + CO2 + H2O (R11634, EC 1.1.98.6). Catalysed by ribonucleoside-triphosphate reductase (formate): FB03_08755.
  1-(5'-Phosphoribosyl)-5-amino-4-imidazolecarboxamide <=> 5-Amino-4-imidazolecarboxyamide. 1-(5'-Phosphoribosyl)-5-amino-4-imidazolecarboxamide + Diphosphate <=> 5-Amino-4-imidazolecarboxyamide + 5-Phospho-alpha-D-ribose 1-diphosphate (R04378, EC 2.4.2.7). Catalysed by adenine phosphoribosyltransferase: FB03_01605.
  Inosine <=> Hypoxanthine. Inosine + H2O <=> Hypoxanthine + D-Ribose (R01770, EC 3.2.2.2). Catalysed by inosine/uridine nucleosidase: rihB (FB03_00490).
  Hypoxanthine <=> Adenine. Adenine + H2O <=> Hypoxanthine + Ammonia (R01244, EC 3.5.4.2). Catalysed by adenine deaminase: FB03_02265; adenine deaminase: FB03_02270.
  IMP <=> Hypoxanthine. IMP + Diphosphate <=> Hypoxanthine + 5-Phospho-alpha-D-ribose 1-diphosphate (R01132, EC 2.4.2.8). Catalysed by hypoxanthine phosphoribosyltransferase: FB03_08005.
  2-Oxobutanoate <=> Propanoyl-CoA. 2-Oxobutanoate + CoA <=> Propanoyl-CoA + Formate (R06987, EC 2.3.1.54). Catalysed by formate C-acetyltransferase: FB03_03550.
  alpha-D-Glucose <=> D-Fructose (R00878, EC 5.3.1.5). Catalysed by xylose isomerase: FB03_05615.
  D-Fructose <=> D-Fructose 6-phosphate. ATP + D-Fructose <=> ADP + D-Fructose 6-phosphate (R00760, EC 2.7.1.4). Catalysed by fructokinase: FB03_00725, FB03_04480, FB03_08705.
  D-Fructose <=> D-Fructose 1-phosphate. ATP + D-Fructose <=> ADP + D-Fructose 1-phosphate (R00866, EC 2.7.1.3). Catalysed by ketohexokinase: FB03_06375.
  D-Fructose 1-phosphate <=> Glycerone phosphate. D-Fructose 1-phosphate <=> Glycerone phosphate + D-Glyceraldehyde (R02568, EC 4.1.2.13). Catalysed by fructose-bisphosphate aldolase, class II: FB03_05900.
  alpha-D-Glucose <=> beta-D-Glucose (R01602, EC 5.1.3.3). Catalysed by aldose 1-epimerase: FB03_05630.
  beta-D-Glucose <=> beta-D-Glucose 6-phosphate. ATP + beta-D-Glucose <=> ADP + beta-D-Glucose 6-phosphate (R01600, EC 2.7.1.2). Catalysed by glucokinase: FB03_06085, FB03_07710.
  CTP <=> CMP. CTP + H2O <=> CMP + Diphosphate (R00515, EC 3.6.1.-). Catalysed by nucleoside triphosphate pyrophosphatase: FB03_04340.
  CMP <=> Cytidine. CMP + H2O <=> Cytidine + Orthophosphate (R00511, EC 3.1.3.5). Catalysed by 5'-nucleotidase: FB03_03645; 5'-nucleotidase: FB03_05375.
  Uridine <=> Uracil. Uridine + H2O <=> Uracil + D-Ribose (R01080, EC 3.2.2.3). Catalysed by inosine/uridine nucleosidase: rihB.
  Uracil <=> Cytosine. Cytosine + H2O <=> Uracil + Ammonia (R00974, EC 3.5.4.1). Catalysed by cytosine/creatinine deaminase: FB03_07525.
  dCTP <=> dUTP. dCTP + H2O <=> dUTP + Ammonia (R02325, EC 3.5.4.13). Catalysed by dCTP deaminase: FB03_07625.
  dUDP <=> dUMP. ATP + dUMP <=> ADP + dUDP (R02098, EC 2.7.4.9). Catalysed by dTMP kinase: FB03_05220.
  dUTP <=> UTP. UTP + Formate <=> dUTP + CO2 + H2O (R11635, EC 1.1.98.6). Catalysed by ribonucleoside-triphosphate reductase (formate): FB03_08755.
  CTP <=> dCTP. CTP + Formate <=> dCTP + CO2 + H2O (R11636, EC 1.1.98.6). Catalysed by ribonucleoside-triphosphate reductase (formate): FB03_08755.
  D-Serine <=> Pyruvate. D-Serine <=> Pyruvate + Ammonia (R00221, EC 4.3.1.18). Catalysed by D-serine dehydratase: FB03_05385.
  L-Serine <=> Dehydroalanine. L-Serine <=> Dehydroalanine + H2O (R00590, EC 4.3.1.17). Catalysed by L-serine dehydratase: FB03_06930.
  D-Glycerate <=> 2-Hydroxy-3-oxopropanoate. D-Glycerate + NAD+ <=> 2-Hydroxy-3-oxopropanoate + NADH + H+ (R01745, EC 1.1.1.60). Catalysed by 2-hydroxy-3-oxopropionate reductase: garR (FB03_06970).
  D-Glycerate <=> 2-Hydroxy-3-oxopropanoate. D-Glycerate + NADP+ <=> 2-Hydroxy-3-oxopropanoate + NADPH + H+ (R01747, EC 1.1.1.60). Catalysed by 2-hydroxy-3-oxopropionate reductase: garR.
  Hydroxyproline <=> L-1-Pyrroline-3-hydroxy-5-carboxylate. Hydroxyproline + NAD+ <=> L-1-Pyrroline-3-hydroxy-5-carboxylate + NADH + H+ (R03291, EC 1.5.1.2). Catalysed by pyrroline-5-carboxylate reductase: FB03_00455.
  Hydroxyproline <=> L-1-Pyrroline-3-hydroxy-5-carboxylate. Hydroxyproline + NADP+ <=> L-1-Pyrroline-3-hydroxy-5-carboxylate + NADPH + H+ (R03293, EC 1.5.1.2). Catalysed by pyrroline-5-carboxylate reductase: FB03_00455.
  alpha-D-Ribose 1-phosphate <=> D-Ribose 5-phosphate (R01057, EC 5.4.2.2). Catalysed by phosphoglucomutase: FB03_07265.
  UMP <=> UTP. UTP + H2O <=> UMP + Diphosphate (R00662, EC 3.6.1.-). Catalysed by nucleoside triphosphate pyrophosphatase: FB03_04340.
  UMP <=> Uridine. UMP + H2O <=> Uridine + Orthophosphate (R00963, EC 3.1.3.5). Catalysed by 5'-nucleotidase: FB03_03645; 5'-nucleotidase: FB03_05375.
  UMP <=> Uracil. UMP + Diphosphate <=> Uracil + 5-Phospho-alpha-D-ribose 1-diphosphate (R00966, EC 2.4.2.9). Catalysed by uracil phosphoribosyltransferase: FB03_07130.
  Thiamin diphosphate <=> Thiamin monophosphate. Thiamin diphosphate + H2O <=> Thiamin monophosphate + Orthophosphate (R00615, EC 3.6.1.-). Catalysed by ribosome biogenesis GTPase / thiamine phosphate phosphatase: FB03_08270.
  Thiamin diphosphate <=> Thiamin triphosphate. Thiamin diphosphate + ADP <=> Thiamin triphosphate + AMP (R11319, EC 2.7.4.3). Catalysed by adenylate kinase: FB03_03830.
  myo-Inositol <=> 2,4,6/3,5-Pentahydroxycyclohexanone. myo-Inositol + NAD+ <=> 2,4,6/3,5-Pentahydroxycyclohexanone + NADH + H+ (R01183, EC 1.1.1.18). Catalysed by myo-inositol 2-dehydrogenase / D-chiro-inositol 1-dehydrogenase: FB03_03590.
  1-Phosphatidyl-D-myo-inositol <=> Phosphatidyl-myo-inositol monomannoside. GDP-D-mannose + 1-Phosphatidyl-D-myo-inositol <=> GDP + Phosphatidyl-myo-inositol monomannoside (R12038, EC 2.4.1.345). Catalysed by phosphatidyl-myo-inositol alpha-mannosyltransferase: FB03_01555.
  2-Polyprenyl-6-methoxy-1,4-benzoquinone <=> 2-Polyprenyl-3-methyl-6-methoxy-1,4-benzoquinone. 2-Polyprenyl-6-methoxy-1,4-benzoquinone + S-Adenosyl-L-methionine <=> 2-Polyprenyl-3-methyl-6-methoxy-1,4-benzoquinone + S-Adenosyl-L-homocysteine (R08774). Catalysed by demethylmenaquinone methyltransferase / 2-methoxy-6-polyprenyl-1,4-benzoquinol methylase: FB03_08185.
  Links Ubiquinol and Ubiquinone. 2 Ubiquinol + Oxygen + 4 H+ <=> 2 Ubiquinone + 2 H2O + 4 H+ (R11325, EC 7.1.1.7). Catalysed by cytochrome bd ubiquinol oxidase subunit I: FB03_02810; cytochrome bd ubiquinol oxidase subunit II: FB03_02815.
  meso-2,6-Diaminoheptanedioate <=> UDP-N-acetylmuramoyl-L-alanyl-gamma-D-glutamyl-meso-2,6-diaminopimelate. ATP + UDP-N-acetylmuramoyl-L-alanyl-D-glutamate + meso-2,6-Diaminoheptanedioate <=> ADP + Orthophosphate + UDP-N-acetylmuramoyl-L-alanyl-gamma-D-glutamyl-meso-2,6-diaminopimelate (R02788, EC 6.3.2.13). Catalysed by UDP-N-acetylmuramoyl-L-alanyl-D-glutamate--2,6-diaminopimelate ligase: FB03_00895.
  UDP-N-acetylmuramoyl-L-alanyl-gamma-D-glutamyl-meso-2,6-diaminopimelate <=> UDP-N-acetylmuramoyl-L-alanyl-D-glutamyl-6-carboxy-L-lysyl-D-alanyl-D-alanine. ATP + UDP-N-acetylmuramoyl-L-alanyl-gamma-D-glutamyl-meso-2,6-diaminopimelate + D-Alanyl-D-alanine <=> ADP + Orthophosphate + UDP-N-acetylmuramoyl-L-alanyl-D-glutamyl-6-carboxy-L-lysyl-D-alanyl-D-alanine (R04617, EC 6.3.2.10). Catalysed by UDP-N-acetylmuramoyl-tripeptide--D-alanyl-D-alanine ligase: FB03_00900.
  UDP-N-acetylmuramoyl-L-alanyl-D-glutamyl-6-carboxy-L-lysyl-D-alanyl-D-alanine <=> Undecaprenyl-diphospho-N-acetylmuramoyl-L-alanyl-D-glutamyl-meso-2,6-diaminopimeloyl-D-alanyl-D-alanine. UDP-N-acetylmuramoyl-L-alanyl-D-glutamyl-6-carboxy-L-lysyl-D-alanyl-D-alanine + di-trans,poly-cis-Undecaprenyl phosphate <=> UMP + Undecaprenyl-diphospho-N-acetylmuramoyl-L-alanyl-D-glutamyl-meso-2,6-diaminopimeloyl-D-alanyl-D-alanine (R05630, EC 2.7.8.13). Catalysed by phospho-N-acetylmuramoyl-pentapeptide-transferase: FB03_00905.
  Undecaprenyl-diphospho-N-acetylmuramoyl-L-alanyl-D-glutamyl-meso-2,6-diaminopimeloyl-D-alanyl-D-alanine <=> Undecaprenyl-diphospho-N-acetylmuramoyl-(N-acetylglucosamine)-L-alanyl-D-glutamyl-meso-2,6-diaminopimeloyl-D-alanyl-D-alanine. Undecaprenyl-diphospho-N-acetylmuramoyl-L-alanyl-D-glutamyl-meso-2,6-diaminopimeloyl-D-alanyl-D-alanine + UDP-N-acetyl-alpha-D-glucosamine <=> Undecaprenyl-diphospho-N-acetylmuramoyl-(N-acetylglucosamine)-L-alanyl-D-glutamyl-meso-2,6-diaminopimeloyl-D-alanyl-D-alanine + UDP (R05032, EC 2.4.1.227). Catalysed by UDP-N-acetylglucosamine--N-acetylmuramyl-(pentapeptide) pyrophosphoryl-undecaprenol N-acetylglucosamine transferase: FB03_00920.
  Sucrose <=> D-Glucose + D-Fructose. Sucrose + H2O <=> D-Fructose + D-Glucose (R00801, EC 3.2.1.20, 3.2.1.26). Catalysed by alpha-glucosidase: FB03_05870, FB03_08535; beta-fructofuranosidase: FB03_00225, FB03_08775.
  D-Glucarate <=> 5-Dehydro-4-deoxy-D-glucarate. D-Glucarate <=> 5-Dehydro-4-deoxy-D-glucarate + H2O (R02752, EC 4.2.1.40). Catalysed by glucarate dehydratase: gudD (FB03_06975).
  D-Glucarate <=> 2-Dehydro-3-deoxy-D-glucarate. D-Glucarate <=> 2-Dehydro-3-deoxy-D-glucarate + H2O (R08056, EC 4.2.1.40). Catalysed by glucarate dehydratase: gudD.
  L-Xylulose <=> L-Xylulose 1-phosphate. ATP + L-Xylulose <=> ADP + L-Xylulose 1-phosphate (R01902, EC 2.7.1.5). Catalysed by rhamnulokinase: FB03_06690.
  L-Xylulose 1-phosphate <=> Glycolaldehyde. L-Xylulose 1-phosphate <=> Glycerone phosphate + Glycolaldehyde (R01785, EC 4.1.2.19). Catalysed by rhamnulose-1-phosphate aldolase: FB03_06685.
  L-Arabinose <=> L-Ribulose (R01761, EC 5.3.1.4). Catalysed by L-arabinose isomerase: FB03_00035.
  (Indol-3-yl)acetamide <=> Indole-3-acetate. (Indol-3-yl)acetamide + H2O <=> Indole-3-acetate + Ammonia (R03096, EC 3.5.1.4). Catalysed by amidase: FB03_07940.
  Nicotinate D-ribonucleotide <=> Nicotinate. Nicotinate D-ribonucleotide + Diphosphate + ADP + Orthophosphate <=> Nicotinate + 5-Phospho-alpha-D-ribose 1-diphosphate + ATP + H2O + H+ (R01724, EC 6.3.4.21). Catalysed by nicotinate phosphoribosyltransferase: FB03_03055.
  Nicotinate D-ribonucleotide <=> Deamino-NAD+. Deamino-NAD+ + H2O <=> AMP + Nicotinate D-ribonucleotide (R03004, EC 3.6.1.22). Catalysed by NAD+ diphosphatase: FB03_08595.
  Nicotinate D-ribonucleotide <=> Nicotinate D-ribonucleoside. Nicotinate D-ribonucleotide + H2O <=> Nicotinate D-ribonucleoside + Orthophosphate (R03346, EC 3.1.3.5). Catalysed by 5'-nucleotidase: FB03_03645; 5'-nucleotidase: FB03_05375.
  NAD+ <=> NADP+. ATP + NAD+ <=> ADP + NADP+ (R00104, EC 2.7.1.23). Catalysed by NAD+ kinase: FB03_01715.
  NAD+ <=> NADP+. NADPH + NAD+ + H+ <=> NADP+ + NADH + H+ (R13176, EC 7.1.1.1). Catalysed by proton-translocating NAD(P)+ transhydrogenase subunit alpha: FB03_02665; proton-translocating NAD(P)+ transhydrogenase subunit beta: pntB (FB03_02660).
  dGDP <=> dGTP. dGTP + Pyruvate <=> dGDP + Phosphoenolpyruvate (R01858, EC 2.7.1.40). Catalysed by pyruvate kinase: FB03_01950.
  dGDP <=> dGMP. ATP + dGMP <=> ADP + dGDP (R02090, EC 2.7.4.8). Catalysed by guanylate kinase: FB03_02380.
  L-Alanine <=> Pyruvate. L-Alanine + NAD+ + H2O <=> Pyruvate + Ammonia + NADH + H+ (R00396, EC 1.4.1.1). Catalysed by alanine dehydrogenase: FB03_03610.
  L-Alanine <=> D-Alanine (R00401, EC 5.1.1.1). Catalysed by alanine racemase: FB03_03750.
  Formate <=> CO2. Formate + NAD+ <=> H+ + CO2 + NADH (R00519, EC 1.17.1.9). Catalysed by formate dehydrogenase: FB03_05785.
  4-Guanidinobutanamide <=> 4-Guanidinobutanoate. 4-Guanidinobutanamide + H2O <=> 4-Guanidinobutanoate + Ammonia (R03180, EC 3.5.1.4). Catalysed by amidase: FB03_07940.
  Indole <=> L-Tryptophan. L-Serine + Indole <=> L-Tryptophan + H2O (R00674, EC 4.2.1.20). Catalysed by tryptophan synthase alpha chain: FB03_03485; tryptophan synthase beta chain: FB03_03490.
  Pyridoxamine phosphate <=> Pyridoxamine. ATP + Pyridoxamine <=> ADP + Pyridoxamine phosphate (R02493, EC 2.7.1.35). Catalysed by pyridoxine kinase: FB03_06440.
  O-Phospho-L-serine <=> L-Cysteine. O-Phospho-L-serine + Hydrogen sulfide <=> L-Cysteine + Orthophosphate (R07274, EC 2.5.1.47). Catalysed by cysteine synthase: FB03_00280.
  dTTP <=> dTMP. dTTP + H2O <=> dTMP + Diphosphate (R11323, EC 3.6.1.-). Catalysed by nucleoside triphosphate pyrophosphatase: FB03_04340.
  Thymidine <=> dTMP. dTMP + H2O <=> Thymidine + Orthophosphate (R01569, EC 3.1.3.5). Catalysed by 5'-nucleotidase: FB03_03645; 5'-nucleotidase: FB03_05375.
  ADP-glucose <=> alpha-Maltose 1-phosphate. ADP-glucose + D-Glucose 1-phosphate <=> ADP + alpha-Maltose 1-phosphate (R11530, EC 2.4.1.342). Catalysed by alpha-maltose-1-phosphate synthase: FB03_01810.
  alpha-Maltose 1-phosphate <=> Amylose. alpha-Maltose 1-phosphate + Amylose(n) <=> Orthophosphate + Amylose(n+2) (R09994, EC 2.4.99.16). Catalysed by starch synthase (maltosyl-transferring): FB03_08575.
  Starch <=> Dextrin. Starch <=> Dextrin + Maltose (R02112, EC 3.2.1.1, 3.2.1.133). Catalysed by cyclomaltodextrinase / maltogenic alpha-amylase / neopullulanase: FB03_07780; maltose alpha-D-glucosyltransferase / alpha-amylase: FB03_08570.
  Cyclomaltodextrin <=> Maltodextrin. Cyclomaltodextrin + H2O <=> Maltodextrin (R03122, EC 3.2.1.54). Catalysed by cyclomaltodextrinase / maltogenic alpha-amylase / neopullulanase: FB03_07780.
  Maltodextrin <=> Maltose. Maltodextrin + H2O <=> Maltose (R11262, EC 3.2.1.1, 3.2.1.133). Catalysed by cyclomaltodextrinase / maltogenic alpha-amylase / neopullulanase: FB03_07780; maltose alpha-D-glucosyltransferase / alpha-amylase: FB03_08570.
  Maltose <=> D-Glucose. Maltose + H2O <=> 2 D-Glucose (R00028, EC 3.2.1.20). Catalysed by alpha-glucosidase: FB03_05870, FB03_08535.
  Maltose <=> alpha,alpha-Trehalose (R01557, EC 5.4.99.16). Catalysed by maltose alpha-D-glucosyltransferase / alpha-amylase: FB03_08570.
  Maltose <=> D-Glucose. Amylose + n D-Glucose <=> n Maltose (R05196, EC 2.4.1.25). Catalysed by 4-alpha-glucanotransferase: FB03_00215.
  S-(Hydroxymethyl)glutathione <=> S-Formylglutathione. S-(Hydroxymethyl)glutathione + NAD+ <=> S-Formylglutathione + NADH + H+ (R06983, EC 1.1.1.284). Catalysed by S-(hydroxymethyl)glutathione dehydrogenase / alcohol dehydrogenase: FB03_03950.
  Propanoate <=> Propanoyl phosphate. ATP + Propanoate <=> ADP + Propanoyl phosphate (R01353, EC 2.7.2.1). Catalysed by acetate kinase: FB03_03565.
  D-Tagatose 6-phosphate <=> D-Tagatose 1,6-bisphosphate. D-Tagatose 6-phosphate + ATP <=> D-Tagatose 1,6-bisphosphate + ADP (R03236, EC 2.7.1.11). Catalysed by ATP-dependent phosphofructokinase / diphosphate-dependent phosphofructokinase: FB03_06760.
  Glycerone <=> Glycerone phosphate. Phosphoenolpyruvate + Glycerone <=> Pyruvate + Glycerone phosphate (R01012, EC 2.7.1.121). Catalysed by phosphoenolpyruvate---glycerone phosphotransferase subunit DhaK: FB03_00065; phosphoenolpyruvate---glycerone phosphotransferase subunit DhaL: FB03_00070.
  3,4-Dihydroxymandelaldehyde <=> 3,4-Dihydroxyphenylethyleneglycol. 3,4-Dihydroxyphenylethyleneglycol + NAD+ <=> 3,4-Dihydroxymandelaldehyde + NADH + H+ (R04880, EC 1.1.1.1). Catalysed by S-(hydroxymethyl)glutathione dehydrogenase / alcohol dehydrogenase: FB03_03950; acetaldehyde dehydrogenase / alcohol dehydrogenase: FB03_05125; alcohol dehydrogenase, propanol-preferring: FB03_02890, FB03_08365.
  Creatinine <=> N-Methylhydantoin. Creatinine + H2O <=> N-Methylhydantoin + Ammonia (R02922, EC 3.5.4.21). Catalysed by cytosine/creatinine deaminase: FB03_07525.
  D-Galactose <=> D-Tagatose (R13545, EC 5.3.1.4). Catalysed by L-arabinose isomerase: FB03_00035.
  Raffinose <=> Melibiose. Raffinose + H2O <=> Melibiose + D-Fructose (R02410, EC 3.2.1.26). Catalysed by beta-fructofuranosidase: FB03_00225, FB03_08775.
  Stachyose <=> D-Gal alpha 1->6D-Gal alpha 1->6D-Glucose. Stachyose + H2O <=> D-Gal alpha 1->6D-Gal alpha 1->6D-Glucose + D-Fructose (R03635, EC 3.2.1.26). Catalysed by beta-fructofuranosidase: FB03_00225, FB03_08775.
  N-Acetyl-D-glucosamine 6-phosphate <=> D-Glucosamine 6-phosphate. N-Acetyl-D-glucosamine 6-phosphate + H2O <=> D-Glucosamine 6-phosphate + Acetate (R02059, EC 3.5.1.25). Catalysed by N-acetylglucosamine-6-phosphate deacetylase: FB03_06070, FB03_08485.
  N-Acetyl-D-glucosamine 6-phosphate <=> N-Acetyl-D-mannosamine 6-phosphate (R02087, EC 5.1.3.9). Catalysed by N-acylglucosamine-6-phosphate 2-epimerase: FB03_06080.
  Ethylene glycol <=> Glycolaldehyde. Ethylene glycol + NAD+ <=> Glycolaldehyde + NADH + H+ (R01781, EC 1.1.1.77). Catalysed by lactaldehyde reductase: FB03_05435.
  Cardiolipin <=> Phosphatidylglycerol. 2 Phosphatidylglycerol <=> Cardiolipin + Glycerol (R07390, EC 2.7.8.-). Catalysed by cardiolipin synthase A/B: FB03_08915.
  D-Glucose 6-phosphate <=> D-Glucose. ATP + D-Glucose <=> ADP + D-Glucose 6-phosphate (R00299, EC 2.7.1.2). Catalysed by glucokinase: FB03_06085, FB03_07710.
  D-Glucose 6-phosphate <=> D-Fructose 6-phosphate (R00771, EC 5.3.1.9). Catalysed by glucose-6-phosphate isomerase: FB03_03415.
  D-Glucose 6-phosphate <=> 1D-myo-Inositol 3-phosphate (R07324, EC 5.5.1.4). Catalysed by myo-inositol-1-phosphate synthase: FB03_03115.
  Cys-Gly <=> Glycine + L-Cysteine. Cys-Gly + H2O <=> L-Cysteine + Glycine (R00899, EC 3.4.11.2). Catalysed by aminopeptidase N: FB03_00235.
  R-S-Cysteinylglycine <=> S-Substituted L-cysteine. R-S-Cysteinylglycine + H2O <=> S-Substituted L-cysteine + Glycine (R04951, EC 3.4.11.2). Catalysed by aminopeptidase N: FB03_00235.
  4-Hydroxy-2-oxoglutarate <=> Glyoxylate. 4-Hydroxy-2-oxoglutarate <=> Pyruvate + Glyoxylate (R00470, EC 4.1.3.42). Catalysed by 2-dehydro-3-deoxyphosphogluconate aldolase / (4S)-4-hydroxy-2-oxoglutarate aldolase: FB03_02125.
  ITP <=> IMP. ITP + H2O <=> IMP + Diphosphate (R00720, EC 3.6.1.66). Catalysed by XTP/dITP diphosphohydrolase: FB03_03020.
  Ethanol <=> Acetaldehyde. Ethanol + NAD+ <=> Acetaldehyde + NADH + H+ (R00754, EC 1.1.1.1). Catalysed by S-(hydroxymethyl)glutathione dehydrogenase / alcohol dehydrogenase: FB03_03950; acetaldehyde dehydrogenase / alcohol dehydrogenase: FB03_05125; alcohol dehydrogenase, propanol-preferring: FB03_02890, FB03_08365.
  Dolichyl phosphate D-mannose <=> GDP-mannose + Dolichyl phosphate. GDP-mannose + Dolichyl phosphate <=> GDP + Dolichyl phosphate D-mannose (R01009, EC 2.4.1.83). Catalysed by dolichol-phosphate mannosyltransferase: FB03_02290.
  D-Ribose <=> D-Ribose 5-phosphate. ATP + D-Ribose <=> ADP + D-Ribose 5-phosphate (R01051, EC 2.7.1.15). Catalysed by ribokinase: FB03_02220, FB03_06660.
  Butanal <=> Butanoyl-CoA. Butanal + CoA + NAD+ <=> Butanoyl-CoA + NADH + H+ (R01172, EC 1.2.1.10). Catalysed by acetaldehyde dehydrogenase / alcohol dehydrogenase: FB03_05125.
  O-Acetyl-L-homoserine <=> L-Homocysteine. O-Acetyl-L-homoserine + Hydrogen sulfide <=> L-Homocysteine + Acetate (R01287, EC 2.5.1.49). Catalysed by O-acetylhomoserine (thiol)-lyase: FB03_07980.
  5-Methylcytosine <=> Thymine. 5-Methylcytosine + H2O <=> Thymine + Ammonia (R01411, EC 3.5.4.1). Catalysed by cytosine/creatinine deaminase: FB03_07525.
  D-Xylonate <=> 2-Dehydro-3-deoxy-D-xylonate. D-Xylonate <=> 2-Dehydro-3-deoxy-D-xylonate + H2O (R02429, EC 4.2.1.82). Catalysed by xylonate dehydratase: FB03_05575.
  2-Dehydro-3-deoxy-D-xylonate <=> Pyruvate. 2-Dehydro-3-deoxy-D-xylonate <=> Pyruvate + Glycolaldehyde (R01782, EC 4.1.2.28). Catalysed by 2-dehydro-3-deoxy-D-pentonate aldolase: FB03_06935.
  D-Xylose <=> D-Xylulose (R01432, EC 5.3.1.5). Catalysed by xylose isomerase: FB03_05615.
  Deoxycytidine <=> dCMP. dCMP + H2O <=> Deoxycytidine + Orthophosphate (R01664, EC 3.1.3.5). Catalysed by 5'-nucleotidase: FB03_03645; 5'-nucleotidase: FB03_05375.
  (R)-S-Lactoylglutathione <=> (R)-Lactate. (R)-S-Lactoylglutathione + H2O <=> Glutathione + (R)-Lactate (R01736, EC 3.1.2.6). Catalysed by hydroxyacylglutathione hydrolase: FB03_01625.
  O-Acetyl-L-homoserine <=> L-Homocysteine. O-Acetyl-L-homoserine + Thiosulfate + Thioredoxin + H+ <=> L-Homocysteine + Sulfite + Thioredoxin disulfide + Acetate (R02026). Catalysed by O-acetylhomoserine (thiol)-lyase: FB03_07980.
  Propane-1,2-diol <=> (S)-Lactaldehyde. Propane-1,2-diol + NAD+ <=> (S)-Lactaldehyde + NADH + H+ (R02257, EC 1.1.1.77). Catalysed by lactaldehyde reductase: FB03_05435.
  Nicotinamide-beta-riboside <=> Nicotinamide D-ribonucleotide. Nicotinamide D-ribonucleotide + H2O <=> Nicotinamide-beta-riboside + Orthophosphate (R02323, EC 3.1.3.5). Catalysed by 5'-nucleotidase: FB03_03645; 5'-nucleotidase: FB03_05375.
  Nicotinamide D-ribonucleotide <=> NAD+. NAD+ + H2O <=> AMP + Nicotinamide D-ribonucleotide (R00103, EC 3.6.1.22). Catalysed by NAD+ diphosphatase: FB03_08595.
  Nicotinamide D-ribonucleotide <=> NAD+. ATP + Nicotinamide D-ribonucleotide <=> Diphosphate + NAD+ (R00137, EC 2.7.7.18). Catalysed by nicotinate-nucleotide adenylyltransferase: FB03_02760.
  Nicotinamide D-ribonucleotide <=> Nicotinate D-ribonucleotide. Nicotinamide D-ribonucleotide + H2O <=> Nicotinate D-ribonucleotide + Ammonia (R02322, EC 3.5.1.42). Catalysed by nicotinamide-nucleotide amidase: FB03_00785.
  L-Rhamnose <=> L-Rhamnulose (R02437, EC 5.3.1.14). Catalysed by L-rhamnose isomerase / sugar isomerase: FB03_06695.
  L-Rhamnulose <=> L-Rhamnulose 1-phosphate. ATP + L-Rhamnulose <=> ADP + L-Rhamnulose 1-phosphate (R03014, EC 2.7.1.5). Catalysed by rhamnulokinase: FB03_06690.
  L-Rhamnulose 1-phosphate <=> Glycerone phosphate. L-Rhamnulose 1-phosphate <=> Glycerone phosphate + (S)-Lactaldehyde (R02263, EC 4.1.2.19). Catalysed by rhamnulose-1-phosphate aldolase: FB03_06685.
  L-Rhamnonate <=> 2-Dehydro-3-deoxy-L-rhamnonate. L-Rhamnonate <=> 2-Dehydro-3-deoxy-L-rhamnonate + H2O (R03774, EC 4.2.1.90). Catalysed by L-rhamnonate dehydratase: FB03_05440.
  2-Dehydro-3-deoxy-L-rhamnonate <=> (S)-Lactaldehyde. 2-Dehydro-3-deoxy-L-rhamnonate <=> (S)-Lactaldehyde + Pyruvate (R02261, EC 4.1.2.53). Catalysed by 2-dehydro-3-deoxy-L-rhamnonate aldolase: FB03_05450.
  Deoxyuridine <=> dUMP. dUMP + H2O <=> Deoxyuridine + Orthophosphate (R02102, EC 3.1.3.5). Catalysed by 5'-nucleotidase: FB03_03645; 5'-nucleotidase: FB03_05375.
  beta-D-Fructose 6-phosphate <=> alpha-D-Glucose 6-phosphate. alpha-D-Glucose 6-phosphate <=> beta-D-Fructose 6-phosphate (R02740, EC 5.3.1.9). Catalysed by glucose-6-phosphate isomerase: FB03_03415.
  2-Deoxy-D-ribose 5-phosphate <=> D-Glyceraldehyde 3-phosphate. 2-Deoxy-D-ribose 5-phosphate <=> D-Glyceraldehyde 3-phosphate + Acetaldehyde (R01066, EC 4.1.2.4). Catalysed by deoxyribose-phosphate aldolase: FB03_02205, FB03_06385, FB03_06665, FB03_08725.
  2-Deoxy-D-ribose 5-phosphate <=> Deoxyribose. 2-Deoxy-D-ribose 5-phosphate + ADP <=> Deoxyribose + ATP (R02750, EC 2.7.1.15). Catalysed by ribokinase: FB03_02220, FB03_06660.
  UDP-N-acetylmuramoyl-L-alanine <=> UDP-N-acetylmuramoyl-L-alanyl-D-glutamate. ATP + UDP-N-acetylmuramoyl-L-alanine + D-Glutamate <=> ADP + Orthophosphate + UDP-N-acetylmuramoyl-L-alanyl-D-glutamate (R02783, EC 6.3.2.9). Catalysed by UDP-N-acetylmuramoylalanine--D-glutamate ligase: FB03_00910.
  UDP-N-acetylmuramoyl-L-alanyl-gamma-D-glutamyl-L-lysine <=> UDPMurNAc(oyl-L-Ala-D-gamma-Glu-L-Lys-D-Ala-D-Ala). ATP + UDP-N-acetylmuramoyl-L-alanyl-gamma-D-glutamyl-L-lysine + D-Alanyl-D-alanine <=> ADP + Orthophosphate + UDPMurNAc(oyl-L-Ala-D-gamma-Glu-L-Lys-D-Ala-D-Ala) (R04573, EC 6.3.2.10). Catalysed by UDP-N-acetylmuramoyl-tripeptide--D-alanyl-D-alanine ligase: FB03_00900.
  UDPMurNAc(oyl-L-Ala-D-gamma-Glu-L-Lys-D-Ala-D-Ala) <=> MurAc(oyl-L-Ala-D-gamma-Glu-L-Lys-D-Ala-D-Ala)-diphospho-undecaprenol. UDPMurNAc(oyl-L-Ala-D-gamma-Glu-L-Lys-D-Ala-D-Ala) + di-trans,poly-cis-Undecaprenyl phosphate <=> UMP + MurAc(oyl-L-Ala-D-gamma-Glu-L-Lys-D-Ala-D-Ala)-diphospho-undecaprenol (R05629, EC 2.7.8.13). Catalysed by phospho-N-acetylmuramoyl-pentapeptide-transferase: FB03_00905.
  MurAc(oyl-L-Ala-D-gamma-Glu-L-Lys-D-Ala-D-Ala)-diphospho-undecaprenol <=> Undecaprenyl-diphospho-N-acetylmuramoyl-(N-acetylglucosamine)-L-alanyl-gamma-D-glutamyl-L-lysyl-D-alanyl-D-alanine. MurAc(oyl-L-Ala-D-gamma-Glu-L-Lys-D-Ala-D-Ala)-diphospho-undecaprenol + UDP-N-acetyl-alpha-D-glucosamine <=> Undecaprenyl-diphospho-N-acetylmuramoyl-(N-acetylglucosamine)-L-alanyl-gamma-D-glutamyl-L-lysyl-D-alanyl-D-alanine + UDP (R05662, EC 2.4.1.227). Catalysed by UDP-N-acetylglucosamine--N-acetylmuramyl-(pentapeptide) pyrophosphoryl-undecaprenol N-acetylglucosamine transferase: FB03_00920.
  XTP <=> Xanthosine 5'-phosphate. XTP + H2O <=> Xanthosine 5'-phosphate + Diphosphate (R02720, EC 3.6.1.66). Catalysed by XTP/dITP diphosphohydrolase: FB03_03020.
  Pantetheine <=> Pantetheine 4'-phosphate. ATP + Pantetheine <=> ADP + Pantetheine 4'-phosphate (R02971, EC 2.7.1.33). Catalysed by type I pantothenate kinase: FB03_03760.
  3-Mercaptolactate <=> Mercaptopyruvate. 3-Mercaptolactate + NAD+ <=> Mercaptopyruvate + NADH + H+ (R03104, EC 1.1.1.27). Catalysed by L-lactate dehydrogenase: FB03_07380.
  UDP-N-acetylmuramoyl-L-alanine <=> UDP-N-acetylmuramate. ATP + UDP-N-acetylmuramate + L-Alanine <=> ADP + Orthophosphate + UDP-N-acetylmuramoyl-L-alanine (R03193, EC 6.3.2.8). Catalysed by UDP-N-acetylmuramate--alanine ligase: FB03_00925.
  2-Carboxy-2,5-dihydro-5-oxofuran-2-acetate <=> 2-Oxo-2,3-dihydrofuran-5-acetate. 2-Carboxy-2,5-dihydro-5-oxofuran-2-acetate <=> 2-Oxo-2,3-dihydrofuran-5-acetate + CO2 (R03470, EC 4.1.1.44). Catalysed by 4-carboxymuconolactone decarboxylase: FB03_07415.
  Carbamate <=> Carbamoyl phosphate. ATP + Carbamate <=> ADP + Carbamoyl phosphate (R01395, EC 2.7.2.2). Catalysed by carbamate kinase: FB03_04675.
  D-Allose 6-phosphate <=> D-Allulose 6-phosphate (R09030, EC 5.3.1.6). Catalysed by ribose 5-phosphate isomerase B: FB03_00270.
  L-Selenocysteine <=> L-Alanine + Hydrogen selenide. L-Selenocysteine + Reduced acceptor <=> Hydrogen selenide + L-Alanine + Acceptor (R03599, EC 4.4.1.16). Catalysed by cysteine desulfurase / selenocysteine lyase: FB03_01775.
  Glutaminyl-tRNA <=> L-Glutamyl-tRNA(Gln). Glutaminyl-tRNA + L-Glutamate + Orthophosphate + ADP <=> L-Glutamyl-tRNA(Gln) + L-Glutamine + ATP + H2O (R03905, EC 6.3.5.7). Catalysed by aspartyl-tRNA(Asn)/glutamyl-tRNA(Gln) amidotransferase subunit A: FB03_08925; aspartyl-tRNA(Asn)/glutamyl-tRNA(Gln) amidotransferase subunit B: FB03_08930; aspartyl-tRNA(Asn)/glutamyl-tRNA(Gln) amidotransferase subunit C: FB03_08920.
  Phenylpropanoate <=> cis-3-(Carboxy-ethyl)-3,5-cyclo-hexadiene-1,2-diol. Phenylpropanoate + Oxygen + NADH + H+ <=> cis-3-(Carboxy-ethyl)-3,5-cyclo-hexadiene-1,2-diol + NAD+ (R06782, EC 1.14.12.19). Catalysed by 3-phenylpropionate/trans-cinnamate dioxygenase ferredoxin component: FB03_01765.
  L-Selenocystathionine <=> Selenohomocysteine. L-Selenocystathionine + H2O <=> Selenohomocysteine + Ammonia + Pyruvate (R04941, EC 4.4.1.13). Catalysed by cysteine-S-conjugate beta-lyase: FB03_05160; cysteine-S-conjugate beta-lyase: FB03_02980.
  Selenohomocysteine <=> L-Selenomethionine. Selenohomocysteine + 5-Methyltetrahydropteroyltri-L-glutamate <=> L-Selenomethionine + Tetrahydropteroyltri-L-glutamate (R09365, EC 2.1.1.14). Catalysed by 5-methyltetrahydropteroyltriglutamate--homocysteine methyltransferase: FB03_04705.
  L-Selenomethionine <=> Selenomethionyl-tRNA(Met). ATP + L-Selenomethionine + tRNA(Met) <=> AMP + Diphosphate + Selenomethionyl-tRNA(Met) (R04773, EC 6.1.1.10). Catalysed by methionyl-tRNA synthetase: FB03_04655.
  trans-3-Chloroallyl aldehyde <=> trans-3-Chloro-2-propene-1-ol. trans-3-Chloro-2-propene-1-ol + NAD+ <=> trans-3-Chloroallyl aldehyde + NADH + H+ (R05233, EC 1.1.1.1). Catalysed by S-(hydroxymethyl)glutathione dehydrogenase / alcohol dehydrogenase: FB03_03950; acetaldehyde dehydrogenase / alcohol dehydrogenase: FB03_05125; alcohol dehydrogenase, propanol-preferring: FB03_02890, FB03_08365.
  cis-3-Chloroallyl aldehyde <=> cis-3-Chloro-2-propene-1-ol. cis-3-Chloro-2-propene-1-ol + NAD+ <=> cis-3-Chloroallyl aldehyde + NADH + H+ (R05234, EC 1.1.1.1). Catalysed by S-(hydroxymethyl)glutathione dehydrogenase / alcohol dehydrogenase: FB03_03950; acetaldehyde dehydrogenase / alcohol dehydrogenase: FB03_05125; alcohol dehydrogenase, propanol-preferring: FB03_02890, FB03_08365.
  D-Galactarate <=> 5-Dehydro-4-deoxy-D-glucarate. D-Galactarate <=> 5-Dehydro-4-deoxy-D-glucarate + H2O (R05608, EC 4.2.1.42). Catalysed by L-talarate/galactarate dehydratase: FB03_06945.
  (R)-Lipoate <=> Lipoyl-AMP. ATP + (R)-Lipoate <=> Diphosphate + Lipoyl-AMP (R07770, EC 6.3.1.20). Catalysed by lipoate---protein ligase: FB03_04080.
  1D-chiro-Inositol <=> 1-Keto-D-chiro-inositol. 1D-chiro-Inositol + NAD+ <=> 1-Keto-D-chiro-inositol + NADH + H+ (R09951, EC 1.1.1.369). Catalysed by myo-inositol 2-dehydrogenase / D-chiro-inositol 1-dehydrogenase: FB03_03590.
  Propan-2-ol <=> Acetone. Propan-2-ol + NAD+ <=> Acetone + NADH + H+ (R10703, EC 1.1.1.-). Catalysed by alcohol dehydrogenase: FB03_00305.
  (S)-2-Aminobutanoate <=> 2-Oxobutanoate. (S)-2-Aminobutanoate + 2-Oxoglutarate <=> 2-Oxobutanoate + L-Glutamate (R10991, EC 2.6.1.42). Catalysed by branched-chain amino acid aminotransferase: FB03_09030.
  (R)-Lipoate <=> Enzyme N6-(lipoyl)lysine. ATP + (R)-Lipoate + [Lipoyl-carrier protein]-L-lysine <=> Protein N6-(lipoyl)lysine + AMP + Diphosphate (R11143, EC 6.3.1.20). Catalysed by lipoate---protein ligase: FB03_04080.
  (R)-Lipoate <=> Lipoylprotein. ATP + (R)-Lipoate + Glycine cleavage system H <=> Lipoylprotein + AMP + Diphosphate (R12433, EC 6.3.1.20). Catalysed by lipoate---protein ligase: FB03_04080.
  Dihydrolipoate <=> Dihydrolipoyl-AMP. ATP + Dihydrolipoate <=> Dihydrolipoyl-AMP + Diphosphate (R12434). Catalysed by lipoate---protein ligase: FB03_04080.

[Other genes on the map]
  FB03_08435: ATP synthase F0F1 subunit A [K02108]
  FB03_08445: ATP synthase F0F1 subunit B [K02109]
  FB03_08440: ATP synthase subunit C [K02110]
  FB03_08455: ATP synthase F0F1 subunit alpha [K02111; EC 7.1.2.2, 7.2.2.1]
  FB03_08465: ATP F0F1 synthase subunit beta [K02112; EC 7.1.2.2, 7.2.2.1]
  FB03_08450: hypothetical protein [K02113]
  FB03_08470: hypothetical protein [K02114]
  FB03_08460: ATP synthase F0F1 subunit gamma [K02115]
  FB03_06075: glucosamine-6-phosphate deaminase [K02564; EC 3.5.99.6]
  FB03_00890: penicillin-binding protein [K03587; EC 3.4.16.4]
  FB03_02715: hypothetical protein [K03885; EC 1.6.5.9]
  FB03_06785: penicillin-binding protein [K05364]
  FB03_07995: hypothetical protein [K07259; EC 3.4.16.4, 3.4.21.-]

[Modules complete in this genome]
  Lysine biosynthesis, DAP dehydrogenase pathway, aspartate => lysine (M00526)
  Valine/isoleucine biosynthesis, pyruvate => valine / 2-oxobutanoate => isoleucine (M00019)
  Cysteine biosynthesis, serine => cysteine (M00021)
  beta-Oxidation, acyl-CoA synthesis (M00086)
  Glucuronate degradation, glucuronate => pyruvate + glyceraldehyde-3P (M00061)
  Glycolysis, core module involving three-carbon compounds (M00002)
  PRPP biosynthesis, ribose-5P => PRPP (M00005)
  Glycolysis (Embden-Meyerhof pathway), glucose => pyruvate (M00001)
  Pentose phosphate pathway, non-oxidative phase, fructose-6P => ribose-5P (M00007)
  Threonine biosynthesis, aspartate => homoserine => threonine (M00018)
  Coenzyme A biosynthesis, pantothenate => CoA (M00120)
  Isoleucine biosynthesis, threonine => 2-oxobutanoate => isoleucine (M00570)
  F-type ATPase, prokaryotes and chloroplasts (M00157)
  Phosphate acetyltransferase-acetate kinase pathway, acetyl-CoA => acetate (M00579)
  Fatty acid biosynthesis, elongation (M00083)
  Pyruvate oxidation, pyruvate => acetyl-CoA (M00307)
  Arginine biosynthesis, ornithine => arginine (M00844)
  dTDP-L-Rha biosynthesis, Glc-1P => dTDP-L-Rha (M00793)
  UDP-GlcNAc biosynthesis, prokaryotes, Fru-6P => UDP-GlcNAc (M00909)
  UDP-MurNAc biosynthesis, Fru-6P => UDP-MurNAc (M00995)
